Pyruvate metabolism in an organism or community that the file does not name
Subsystem of PSTv4_post_ensemble1 (gregmedlock/psy_recon), a genome-scale metabolic model of an organism or community that the file does not name. It holds 5 reactions and 6 genes.

1. aldehyde dehydrogenase (acetaldehyde, NAD), EC 1.2.1.3, 1.2.1.5
   Acetaldehyde + NAD + H2O -> Acetate + NADH + 2 H+  (cytosol)
   Genes: PSPTO_0728

2. acetate kinase, EC 2.7.2.1, 2.7.2.15
   H+ + Acetate + ATP <-> Acetylphosphate + ADP  (cytosol)
   Genes: PSPTO_1669 or PSPTO_1669

3. lactaldehyde dehydrogenase, EC 1.2.1.21, 1.2.1.22
   L-Lactaldehyde + NAD + H2O <-> L-Lactate + NADH + 2 H+  (cytosol)
   Genes: PSPTO_1558

4. oxaloacetate decarboxylase;, EC 1.1.1.38, 1.1.1.40, 4.1.1.3
   H+ + Oxaloacetate -> CO2 + Pyruvate  (cytosol)
   Genes: PSPTO_5510 and PSPTO_5511

5. pyruvate oxidase, EC 1.2.5.1
   H2O + Ubiquinone-8 + Pyruvate -> CO2 + Ubiquinol-8 + Acetate  (cytosol)
   Genes: PSPTO_2510